One subsystem of ModelinRefCondition_atocophe_c (bgoli/cbmpy-dev), a genome-scale metabolic model of an organism or community that the file does not name: 17 reactions.
The model file names no subsystems; reactions are grouped by the subsystem or pathway that their identifiers have in BiGG, VMH, KEGG or MetaCyc, so a group may be only a fragment of its pathway.

1. CTP synthase (glutamine), EC 6.3.4.2
   ATP + H2O + L-Glutamine + UTP -> ADP + 2 H+ + Phosphate + L-Glutamate + CTP  (cytosol)

2. aspartate carbamoyltransferase, EC 2.1.3.2
   L-Aspartate + Carbamoyl phosphate -> H+ + Phosphate + N-Carbamoyl-L-aspartate  (cytosol)

3. dihydroorotase, EC 3.5.2.3
   H2O + (S)-Dihydroorotate <-> H+ + N-Carbamoyl-L-aspartate  (cytosol)

4. adenylosuccinate lyase, EC 4.3.2.2
   (S)-2-[5-Amino-1-(5-phospho-D-ribosyl)imidazole-4-carboxamido]succinate <-> 5-Amino-1-(5-Phospho-D-ribosyl)imidazole-4-carboxamide + Fumarate  (cytosol)

5. phosphoribosylaminoimidazolecarboxamide formyltransferase, EC 2.1.2.3
   5-Amino-1-(5-Phospho-D-ribosyl)imidazole-4-carboxamide + 10-Formyltetrahydrofolate <-> 5-Formamido-1-(5-phospho-D-ribosyl)imidazole-4-carboxamide + 5,6,7,8-Tetrahydrofolate  (cytosol)

6. IMP cyclohydrolase, EC 2.1.2.3, 3.5.4.10
   H2O + IMP <-> 5-Formamido-1-(5-phospho-D-ribosyl)imidazole-4-carboxamide  (cytosol)

7. phosphoribosylglycinamide formyltransferase, EC 2.1.2.2
   10-Formyltetrahydrofolate + N1-(5-Phospho-D-ribosyl)glycinamide <-> H+ + 5,6,7,8-Tetrahydrofolate + N2-Formyl-N1-(5-phospho-D-ribosyl)glycinamide  (cytosol)

8. phosphoribosylformylglycinamidine synthase, EC 6.3.5.3
   ATP + H2O + L-Glutamine + N2-Formyl-N1-(5-phospho-D-ribosyl)glycinamide -> ADP + H+ + Phosphate + L-Glutamate + 2-(Formamido)-N1-(5-phospho-D-ribosyl)acetamidine  (cytosol)

9. phosphoribosylaminoimidazole synthase, EC 6.3.3.1
   ATP + 2-(Formamido)-N1-(5-phospho-D-ribosyl)acetamidine -> ADP + 2 H+ + Phosphate + 5-amino-1-(5-phospho-D-ribosyl)imidazole  (cytosol)

10. adenylsuccinate lyase, EC 4.3.2.2
   N6-(1,2-Dicarboxyethyl)-AMP <-> AMP + Fumarate  (cytosol)

11. IMP dehydrogenase, EC 1.1.1.205
   NAD+ + H2O + IMP -> H+ + NADH + Xanthosine 5'-phosphate  (cytosol)

12. GMP synthase, EC 6.3.5.2
   ATP + Ammonium + Xanthosine 5'-phosphate -> 2 H+ + Diphosphate + AMP + GMP  (cytosol)

13. GMP synthase, EC 6.3.5.2
   ATP + H2O + L-Glutamine + Xanthosine 5'-phosphate -> 2 H+ + Diphosphate + L-Glutamate + AMP + GMP  (cytosol)

14. adenylosuccinate synthase, EC 6.3.4.4
   GTP + L-Aspartate + IMP -> 2 H+ + Phosphate + N6-(1,2-Dicarboxyethyl)-AMP + GDP  (cytosol)

15. orotidine-5'-phosphate decarboxylase, EC 4.1.1.23
   H+ + Orotidine 5'-phosphate -> CO2 + UMP  (cytosol)

16. orotate phosphoribosyltransferase, EC 2.4.2.10
   Diphosphate + Orotidine 5'-phosphate <-> 5-Phospho-alpha-D-ribose 1-diphosphate + Orotate  (cytosol)

17. glutamine phosphoribosyldiphosphate amidotransferase, EC 2.4.2.14
   H2O + L-Glutamine + 5-Phospho-alpha-D-ribose 1-diphosphate -> Diphosphate + L-Glutamate + 5-Phospho-beta-D-ribosylamine  (cytosol)

Subsystem: Purine and Pyrimidine Biosynthesis